Cardiolipin Biosynthesis CL(11:0/13:0/i-15:0/17:0) (SMP0608416)

Organism: Rattus norvegicus
Category: Metabolite Pathway / Metabolic
Propagated by homology from SMP0183815

Description:
Cardiolipin (CL) is an important component of the inner mitochondrial membrane where it constitutes about 20% of the total lipid composition. It is essential for the optimal function of numerous enzymes that are involved in mitochondrial energy metabolism (Wikipedia). Cardiolipin biosynthesis occurs mainly in the mitochondria, but there also exists an alternative synthesis route for CDP-diacylglycerol that takes place in the endoplasmic reticulum. This second route may supplement this pathway. All membrane-localized enzymes are coloured dark green in the image. First, dihydroxyacetone phosphate (or glycerone phosphate) from glycolysis is used by the cytosolic enzyme glycerol-3-phosphate dehydrogenase [NAD(+)] to synthesize sn-glycerol 3-phosphate. Second, the mitochondrial outer membrane enzyme glycerol-3-phosphate acyltransferase esterifies an acyl-group to the sn-1 position of sn-glycerol 3-phosphate to form 1-acyl-sn-glycerol 3-phosphate (lysophosphatidic acid or LPA). Third, the enzyme 1-acyl-sn-glycerol-3-phosphate acyltransferase converts LPA into phosphatidic acid (PA or 1,2-diacyl-sn-glycerol 3-phosphate) by esterifying an acyl-group to the sn-2 position of the glycerol backbone. PA is then transferred to the inner mitochondrial membrane to continue cardiolipin synthesis. Fourth, magnesium-dependent phosphatidate cytidylyltransferase catalyzes the conversion of PA into CDP-diacylglycerol. Fifth, CDP-diacylglycerol--glycerol-3-phosphate 3-phosphatidyltransferase synthesizes phosphatidylglycerophosphate (PGP). Sixth, phosphatidylglycerophosphatase and protein-tyrosine phosphatase dephosphorylates PGP to form phosphatidylglycerol (PG). Last, cardiolipin synthase catalyzes the synthesis of cardiolipin by transferring a phosphatidyl group from a second CDP-diacylglycerol to PG. It requires a divalent metal cation cofactor.

References:
PMID 15057822, PMID 22673903, PMID 15489334, PMID 15632090